kaleta_new (LewisLabUCSD/celegans_reconciliation): Terpenoid backbone biosynthesis
Organism: Caenorhabditis elegans
17 reactions and 12 genes.

- 2 H+ + 2 Nicotinamide adenine dinucleotide phosphate - reduced + Hydroxymethylglutaryl-CoA -> (R)-mevalonate + Coenzyme A + 2 Nicotinamide adenine dinucleotide phosphate in the cytosol. Hydroxymethylglutaryl-CoA reductase (NADPH) (EC 1.1.1.34), encoded by hmgr-1. Synonyms: HMG-CoA reductase, 3-hydroxy-3-methylglutaryl-coenzyme A reductase
proteins: F08F8.2
citations:
- (R)-mevalonate + ATP -> (R)-5-Phosphomevalonate + 2 H+ + ADP in the cytosol. Mevalonate kinase (EC 2.7.1.36), encoded by mvk-1. Synonyms: none
proteins: MONOMER909-2888
citations:
- (R)-5-Phosphomevalonate + ATP -> (R)-5-Diphosphomevalonate + H+ + ADP in the cytosol. Phosphomevalonate kinase (EC 2.7.4.2), encoded by F32D8.13. Synonyms: none
proteins: F32D8.13
citations:
- (R)-5-Diphosphomevalonate + ATP -> Isopentenyl diphosphate + CO2 + Phosphate + H+ + ADP in the cytosol. Diphosphomevalonate decarboxylase (EC 4.1.1.33), encoded by Y48B6A.13. Synonyms: Mevalonate diphosphate decarboxylase, Mevalonate pyrophosphate decarboxylase
proteins: MONOMER909-3254
citations:
- 3 Isopentenyl diphosphate + Farnesyl diphosphate -> 3 Diphosphate + all-trans-hexaprenyl diphosphate in the cytosol. hexaprenyl-diphosphate synthase                        [(2E,6E)-farnesyl-diphosphate specific] (EC 2.5.1.83), encoded by coq-1. Synonyms: HexPS (ambiguous), hexaprenyl pyrophosphate synthetase (ambiguous), hexaprenyl diphosphate synthase (ambiguous)
proteins: C24A11.9
citations:
- Isopentenyl diphosphate + Farnesyl diphosphate <-> Diphosphate + all-trans-geranyl-geranyl diphosphate in the cytosol. geranylgeranyl-diphosphate synthase (EC 2.5.1.29), encoded by coq-1. Synonyms: farnesyltranstransferase
proteins: C24A11.9
citations:
- Isopentenyl diphosphate <-> Dimethylallyl diphosphate in the cytosol. Isopentenyl-diphosphate δ-isomerase (EC 5.3.3.2), encoded by idi-1. Synonyms: Isopentenyl pyrophosphate isomerase, IPP isomerase
proteins: K06H7.9
citations:
- 13 Isopentenyl diphosphate + Farnesyl diphosphate -> 13 Diphosphate + di-trans, poly-cis-polyprenyl diphosphate (C80) in the cytosol. di-trans,poly-cis-polyprenyl diphosphate synthase                        [(2E,6E)-farnesyl diphosphate specific] (EC 2.5.1.87), encoded by T01G1.4. Synonyms: (2E,6E)-farnesyl diphosphate di-trans,poly-cis-polyprenyl diphosphate synthase, RER2, Rer2p                          Z-prenyltransferase, Srt1p, Srt2p Z-prenyltransferase, dehydrodolichyl diphosphate synthase 1
proteins: T01G1.4
citations:
- H2O + di-trans, poly-cis-polyprenyl diphosphate (C80) -> di-trans, poly-cis-polyprenol (C80) + Diphosphate in the cytosol. RXN 9970 c, no gene assigned. Synonyms: none
citations:
- di-trans, poly-cis-polyprenol (C80) + H+ + Nicotinamide adenine dinucleotide phosphate - reduced -> Nicotinamide adenine dinucleotide phosphate + Dolichol in the cytosol. RXN 9971 c, no gene assigned. Synonyms: none
citations:
- CTP + Dolichol -> H+ + CDP + Dolichol phosphate in the cytosol. dolichol kinase (EC 2.7.1.108), no gene assigned. Synonyms: dolichol phosphokinase
citations:
- Isopentenyl diphosphate + Geranyl diphosphate <-> Diphosphate + Farnesyl diphosphate in the cytosol. geranyltranstransferase (EC 2.5.1.10), encoded by fdps-1. Synonyms: farnesyl pyrophosphate synthase, farnesyl diphosphate synthase, FPP synthase, FPP synthetase, Farnesyl diphosphate                          synthetase, Farnesyl pyrophosphate synthetase, Farnesyl-diphosphate synthase
proteins: R06C1.2
citations:
- (R)-methylmalonyl-CoA <-> (S)-methylmalonyl-CoA in the mitochondrion. Methylmalonyl-CoA epimerase (EC 5.1.99.1), encoded by mce-1. PMID 16843692. Synonyms: Methylmalonyl-CoA racemase
proteins: D2030.5
citations:
- Bicarbonate + ATP + Propanoyl-CoA -> Phosphate + 2 H+ + ADP + (S)-methylmalonyl-CoA in the cytosol. Propionyl-CoA carboxylase (EC 6.4.1.3), encoded by pccb-1 and pcca-1. Synonyms: PCCase
proteins: MONOMER909-862, F27D9.5
citations:
- Bicarbonate + ATP + Propanoyl-CoA -> Phosphate + 2 H+ + ADP + (S)-methylmalonyl-CoA in the mitochondrion. Propionyl-CoA carboxylase (EC 6.4.1.3), encoded by pccb-1 and pcca-1. Synonyms: PCCase
proteins: MONOMER909-862, F27D9.5
citations:
- 13 Isopentenyl diphosphate + Farnesyl diphosphate -> 13 Diphosphate + di-trans, poly-cis-polyprenyl diphosphate (C80) in the nucleus. di-trans,poly-cis-polyprenyl diphosphate synthase                        [(2E,6E)-farnesyl diphosphate specific] (EC 2.5.1.87), encoded by T01G1.4. Synonyms: (2E,6E)-farnesyl diphosphate di-trans,poly-cis-polyprenyl diphosphate synthase, RER2, Rer2p                          Z-prenyltransferase, Srt1p, Srt2p Z-prenyltransferase, dehydrodolichyl diphosphate synthase 1
proteins: T01G1.4
citations:
- (R)-methylmalonyl-CoA <-> Succinyl-CoA in the mitochondrion. Methylmalonyl-CoA mutase (EC 5.4.99.2), encoded by (mmcm-1) or (mmcm-1). Synonyms: none
proteins: ZK1058.1
citations:

Genes: hmgr-1, mvk-1, coq-1, mce-1, pccb-1, pcca-1, idi-1, F32D8.13, Y48B6A.13, T01G1.4, fdps-1, mmcm-1